Pathway: Phenylalanine, tyrosine and tryptophan biosynthesis - Candidatus Carsonella ruddii PV
KEGG pathway crp00400
Organism: Candidatus Carsonella ruddii PV (Prokaryotes > Bacteria > other Gammaproteobacteria > Carsonella)
Genes are placed on KEGG's reference pathway by orthology. The organism may not use every step.
Class: Metabolism > Amino acid metabolism

## Shikimate pathway, phosphoenolpyruvate + erythrose-4P => chorismate (module M00022, partly present)
1) Phosphoenolpyruvate + D-Erythrose 4-phosphate => 2-Dehydro-3-deoxy-D-arabino-heptonate 7-phosphate. Phosphoenolpyruvate + D-Erythrose 4-phosphate + H2O <=> 2-Dehydro-3-deoxy-D-arabino-heptonate 7-phosphate + Orthophosphate (R01826, EC 2.5.1.54). Catalysed by 3-deoxy-7-phosphoheptulonate synthase: CRP_094.
2) 2-Dehydro-3-deoxy-D-arabino-heptonate 7-phosphate => 3-Dehydroquinate. 2-Dehydro-3-deoxy-D-arabino-heptonate 7-phosphate <=> 3-Dehydroquinate + Orthophosphate (R03083, EC 4.2.3.4). Catalysed by 3-dehydroquinate synthase: CRP_028.
3) 3-Dehydroquinate <=> 3-Dehydroshikimate. 3-Dehydroquinate <=> 3-Dehydroshikimate + H2O (R03084, EC 4.2.1.10). Catalysed by 3-dehydroquinate dehydratase II: CRP_012.
4) 3-Dehydroshikimate <=> Shikimate. Reaction R02413. No gene is listed for this step.
5) Shikimate => Shikimate 3-phosphate. ATP + Shikimate <=> ADP + Shikimate 3-phosphate (R02412, EC 2.7.1.71). Catalysed by shikimate kinase: CRP_027.
6) Shikimate 3-phosphate <=> 5-O-(1-Carboxyvinyl)-3-phosphoshikimate. Phosphoenolpyruvate + Shikimate 3-phosphate <=> Orthophosphate + 5-O-(1-Carboxyvinyl)-3-phosphoshikimate (R03460, EC 2.5.1.19). Catalysed by 3-phosphoshikimate 1-carboxyvinyltransferase: CRP_049.
7) 5-O-(1-Carboxyvinyl)-3-phosphoshikimate => Chorismate. 5-O-(1-Carboxyvinyl)-3-phosphoshikimate <=> Chorismate + Orthophosphate (R01714, EC 4.2.3.5). Catalysed by chorismate synthase: CRP_079.

## Further reactions
* Chorismate <=> Prephenate (R01715, EC 5.4.99.5). Catalysed by chorismate mutase / prephenate dehydratase: CRP_048.
* Prephenate => Phenylpyruvate. Prephenate <=> Phenylpyruvate + H2O + CO2 (R01373, EC 4.2.1.51). Catalysed by chorismate mutase / prephenate dehydratase: CRP_048.
* L-Arogenate => L-Phenylalanine. L-Arogenate <=> L-Phenylalanine + H2O + CO2 (R00691, EC 4.2.1.51). Catalysed by chorismate mutase / prephenate dehydratase: CRP_048.
